One subsystem of halo_metacycmodel_80 (Halo-GEM), a genome-scale metabolic model of an organism that the file does not name: 4 reactions and 4 genes.

1. L-aspartate oxidase, EC 1.4.3.16
   L-aspartate + oxygen -> hydrogen peroxide + 2-iminosuccinate + H+  (system)
   Genes: g3240

2. quinolinate synthase, EC 2.5.1.72
   glycerone phosphate + 2-iminosuccinate -> phosphate + quinolinate + 2 H2O  (system)
   Genes: g1172

3. quinolinate phosphoribosyl transferase (decarboxylating);quinolinate phosphoribosyltransferase (decarboxylating);nicotinate-nucleotide pyrophosphorylase, EC 2.4.2.19
   2 H+ + 5-phospho-alpha-D-ribose 1-diphosphate + quinolinate -> CO2 + beta-nicotinate D-ribonucleotide + diphosphate  (system)
   Genes: g1145

4. nicotinate mononucleotide adenylyltransferase;nicotinate-mononucleotide adenylyltransferase;nicotinamide mononucleotide adenylyltransferase;nicotinate nucleotide adenylyltransferase, EC 2.7.7.18
   ATP + beta-nicotinate D-ribonucleotide + H+ -> nicotinate adenine dinucleotide + diphosphate  (system)
   Genes: g3558

Subsystem: NAD de novo biosynthesis I (from aspartate)